Organism: Homo sapiens
Category: Metabolite Pathway / Metabolic

Summary
A triglyceride (TG, triacylglycerol, TAG, or triacylglyceride) is an ester derived from glycerol and three fatty acids. Triglycerides are the main constituents of body fat in humans and other animals, as well as vegetable fat. They are also present in the blood to enable the bidirectional transference of adipose fat and blood glucose from the liver, and are a major component of human skin oils. (Wikipedia) De novo biosynthesis of triglycerides is also known as the phosphatidic acid pathway, and it is mainly associated with the liver and adipose tissue. All membrane-localized enzymes are coloured dark green in the image. First, dihydroxyacetone phosphate (or glycerone phosphate) from glycolysis is used by the cytosolic enzyme glycerol-3-phosphate dehydrogenase [NAD(+)] to synthesize sn-glycerol 3-phosphate. Second, the mitochondrial outer membrane enzyme glycerol-3-phosphate acyltransferase esterifies an acyl-group to the sn-1 position of sn-glycerol 3-phosphate to form 1-acyl-sn-glycerol 3-phosphate (lysophosphatidic acid or LPA). The next three steps are localized to the endoplasmic reticulum membrane. The enzyme 1-acyl-sn-glycerol-3-phosphate acyltransferase converts LPA into phosphatidic acid (1,2-diacyl-sn-glycerol 3-phosphate) by esterifying an acyl-group to the sn-2 position of the glycerol backbone. Next, magnesium-dependent phosphatidate phosphatase catalyzes the conversion of phosphatidic acid into diacylglycerol. Last, the enzyme diacylglycerol O-acyltransferase synthesizes triacylglycerol from diacylglycerol and a fatty acyl-CoA.

Reactions
1. NADH + Dihydroxyacetone phosphate + Hydrogen Ion => NAD + Glycerol 3-phosphate; catalyst: Glycerol-3-phosphate dehydrogenase [NAD(+)], cytoplasmic (GPD1)
2. Glycerol 3-phosphate + Erucoyl-CoA => Coenzyme A + LPA(22:1(13Z)/0:0); catalyst: Glycerol-3-phosphate acyltransferase 1, mitochondrial (GPAM)
3. LPA(22:1(13Z)/0:0) + Docosadienoyl-CoA => Coenzyme A + PA(22:1(13Z)/22:2(13Z,16Z)); catalyst: 1-acyl-sn-glycerol-3-phosphate acyltransferase alpha (AGPAT1)
4. Water + PA(22:1(13Z)/22:2(13Z,16Z)) => DG(22:1(13Z)/22:2(13Z,16Z)/0:0) + Phosphate; catalyst: Phosphatidate phosphatase LPIN1 (LPIN1)
5. Linoleoyl-CoA + DG(22:1(13Z)/22:2(13Z,16Z)/0:0) => Coenzyme A + TG(22:1(13Z)/22:2(13Z,16Z)/18:2(9Z,12Z)); catalyst: Diacylglycerol O-acyltransferase 1 (DGAT1)

Linked pathways
Glycolysis via Dihydroxyacetone phosphate

Proteins
Glycerol-3-phosphate acyltransferase 1, mitochondrial (GPAM, Q9HCL2); Glycerol-3-phosphate dehydrogenase [NAD(+)], cytoplasmic (GPD1, P21695); 1-acyl-sn-glycerol-3-phosphate acyltransferase alpha (AGPAT1, Q99943); Diacylglycerol O-acyltransferase 1 (DGAT1, O75907); Phosphatidate phosphatase LPIN1 (LPIN1, Q14693)

Metabolites
Coenzyme A; DG(22:1(13Z)/22:2(13Z,16Z)/0:0); Dihydroxyacetone phosphate; Docosadienoyl-CoA; Erucoyl-CoA; Glycerol 3-phosphate; Hydrogen Ion; LPA(22:1(13Z)/0:0); Linoleoyl-CoA; NAD; NADH; PA(22:1(13Z)/22:2(13Z,16Z)); Phosphate; TG(22:1(13Z)/22:2(13Z,16Z)/18:2(9Z,12Z)); Water

References
PMID 18238778, PMID 21873652, PMID 16214399, PMID 8944226, PMID 24549054, PMID 7772607, PMID 14702039, PMID 17974005

Pathway: De Novo Triacylglycerol Biosynthesis TG(22:1(13Z)/22:2(13Z,16Z)/18:2(9Z,12Z)) (SMP0023653, PW024528)